ecoli_k12 (kshitijtandon/fisabio-gapseq-workshop): trehalose biosynthesis I
Organism: an organism or community that the file does not name
9 reactions and 2 genes.

- UDP-glucose + D-glucose-6-phosphate <-> UDP + Trehalose 6-phosphate in the cytosol. UDPglucose:D-glucose-6-phosphate 1-alpha-D-glucosyltransferase (EC 2.4.1.15), encoded by NP_416410.1.
- H2O + Trehalose 6-phosphate -> Phosphate + TRHL in the cytosol. Trehalose-6-phosphate phosphohydrolase (EC 3.1.3.12), encoded by NP_416411.1.
- UDP-glucose + beta-D-Glucose 6-phosphate <-> UDP + Trehalose 6-phosphate in the cytosol. UDP-glucose:D-glucose-6-phosphate 1-alpha-D-glucosyltransferase (EC 2.4.1.15), encoded by NP_416410.1.
- UDP-glucose + 6-O-phosphonato-alpha-D-glucopyranose <-> UDP + Trehalose 6-phosphate in the cytosol. UDPglucose:D-glucose-6-phosphate 1-alpha-D-glucosyltransferase (EC 2.4.1.15), encoded by NP_416410.1.
- H2O + 6-O-mycolyl-trehalose-6-phosphate-c0 -> Phosphate + alpha,alpha'-Trehalose 6-mycolate in the cytosol. 6-O-mycolyl-trehalose-6-phosphatase (EC 3.1.3.12), encoded by NP_416411.1.
- H2O + 6-O-cis-methoxy-mycolyl-trehalose 6-phosphate -> Phosphate + trehalose-cis-methoxy-mono-mycolate in the cytosol. 6-O-cis-methoxy-mycolyl-trehalose-6-phosphatase (EC 3.1.3.12), encoded by NP_416411.1.
- H2O + 6-O-trans-methoxy-mycolyl-trehalose 6-phosphate -> Phosphate + trehalose-trans-methoxy-mono-mycolate in the cytosol. 6-O-trans-methoxy-mycolyl-trehalose-6-phosphatase (EC 3.1.3.12), encoded by NP_416411.1.
- H2O + 6-O-cis-keto-mycolyl-trehalose 6-phosphate -> Phosphate + trehalose-cis-keto-mono-mycolate in the cytosol. 6-O-cis-keto-mycolyl-trehalose-6-phosphatase (EC 3.1.3.12), encoded by NP_416411.1.
- H2O + 6-O-trans-keto-mycolyl-trehalose 6-phosphate -> Phosphate + trehalose-trans-keto-mono-mycolate in the cytosol. 6-O-trans-keto-mycolyl-trehalose-6-phosphatase (EC 3.1.3.12), encoded by NP_416411.1.

Genes: NP_416410.1, NP_416411.1